Pyruvate metabolism - Lactobacillus amylovorus GRL1118
KEGG pathway lay00620
Organism: Lactobacillus amylovorus GRL1118 (Prokaryotes > Bacteria > Bacilli > Lactobacillus)
Derived from the reference map by orthology, which does not show that the pathway is active here.
Class: Metabolism > Carbohydrate metabolism

## Phosphate acetyltransferase-acetate kinase pathway, acetyl-CoA => acetate (module M00579, complete in this genome)
1) Acetyl-CoA <=> Acetyl phosphate. Acetyl-CoA + Orthophosphate <=> CoA + Acetyl phosphate (R00230, EC 2.3.1.8). Catalysed by phosphate acetyltransferase: eutD (LAB52_03475).
2) Acetyl phosphate <=> Acetate. ATP + Acetate <=> ADP + Acetyl phosphate (R00315, EC 2.7.2.1). Catalysed by acetate kinase: LAB52_03670, LAB52_02265, LAB52_09210.

## Further reactions
  Phosphoenolpyruvate => Oxaloacetate. Orthophosphate + Oxaloacetate <=> H2O + Phosphoenolpyruvate + CO2 (R00345, EC 4.1.1.31). Catalysed by phosphoenolpyruvate carboxylase: LAB52_05605.
  Phosphoenolpyruvate => Pyruvate. ATP + Pyruvate <=> ADP + Phosphoenolpyruvate (R00200, EC 2.7.1.40). Catalysed by pyruvate kinase: LAB52_04780.
  Pyruvate => Acetyl phosphate. Pyruvate + Orthophosphate + Oxygen <=> Acetyl phosphate + Hydrogen peroxide + CO2 (R00207, EC 1.2.3.3). Catalysed by pyruvate oxidase: LAB52_09655.
  Acetyl phosphate => Acetate. Acetyl phosphate + H2O <=> Acetate + Orthophosphate (R00317, EC 3.6.1.7). Catalysed by acylphosphatase: LAB52_07685.
  Acetyl-CoA => Acetoacetyl-CoA. 2 Acetyl-CoA <=> CoA + Acetoacetyl-CoA (R00238, EC 2.3.1.9). Catalysed by acetyl-CoA C-acetyltransferase: LAB52_03095.
  (R)-Lactate <=> Pyruvate. (R)-Lactate + NAD+ <=> Pyruvate + NADH + H+ (R00704, EC 1.1.1.28). Catalysed by D-lactate dehydrogenase: LAB52_00230.
  Oxaloacetate <=> Phosphoenolpyruvate. ATP + Oxaloacetate <=> ADP + Phosphoenolpyruvate + CO2 (R00341, EC 4.1.1.49). Catalysed by phosphoenolpyruvate carboxykinase (ATP): LAB52_02285.
  Phosphoenolpyruvate => Pyruvate. Nucleoside triphosphate + Pyruvate <=> NDP + Phosphoenolpyruvate (R02320, EC 2.7.1.40). Catalysed by pyruvate kinase: LAB52_04780.
  (S)-Malate <=> Fumarate. (S)-Malate <=> Fumarate + H2O (R01082, EC 4.2.1.2). Catalysed by fumarate hydratase, class II: fumC (LAB52_04510).
  (S)-Lactate <=> Pyruvate. (S)-Lactate + NAD+ <=> Pyruvate + NADH + H+ (R00703, EC 1.1.1.27). Catalysed by L-lactate dehydrogenase: LAB52_01335, ldh (LAB52_04530), LAB52_07655.
  Acetaldehyde <=> Acetyl-CoA. Acetaldehyde + CoA + NAD+ <=> Acetyl-CoA + NADH + H+ (R00228, EC 1.2.1.10). Catalysed by acetaldehyde dehydrogenase / alcohol dehydrogenase: LAB52_02255.
  Ethanol <=> Acetaldehyde. Ethanol + NAD+ <=> Acetaldehyde + NADH + H+ (R00754, EC 1.1.1.1). Catalysed by acetaldehyde dehydrogenase / alcohol dehydrogenase: LAB52_02255.

## Modules complete in this genome
  Phosphate acetyltransferase-acetate kinase pathway, acetyl-CoA => acetate (M00579)
